A KEGG organism pathway
Organism: Marivivens sp. LCG002 (Prokaryotes > Bacteria > Alphaproteobacteria > Marivivens)
Genes are placed on KEGG's reference pathway by orthology. The organism may not use every step.

## Reaction sequence 1 (genes listed for only part of it)
1. L-Tyrosine <=> 3-(4-Hydroxyphenyl)pyruvate. L-Tyrosine + 2-Oxoglutarate <=> 3-(4-Hydroxyphenyl)pyruvate + L-Glutamate (R00734, EC 2.6.1.1, 2.6.1.57, 2.6.1.9). Catalysed by aspartate aminotransferase: QQG91_09785; histidinol-phosphate aminotransferase: QQG91_10300, hisC (QQG91_10615); aromatic-amino-acid transaminase: QQG91_00635.
2. 3-(4-Hydroxyphenyl)pyruvate => Homogentisate. Reaction R02521. No gene is listed for this step.
3. Homogentisate => 4-Maleylacetoacetate. Homogentisate + Oxygen <=> 4-Maleylacetoacetate (R02519, EC 1.13.11.5). Catalysed by homogentisate 1,2-dioxygenase: hmgA (QQG91_14365).
4. 4-Maleylacetoacetate <=> 4-Fumarylacetoacetate (R03181, EC 5.2.1.2). Catalysed by maleylacetoacetate isomerase: maiA (QQG91_01960).
5. 4-Fumarylacetoacetate => Acetoacetate + Fumarate. Acetoacetate + Fumarate <=> 4-Fumarylacetoacetate + H2O (R01364, EC 3.7.1.2). Catalysed by fumarylacetoacetase: fahA (QQG91_14370).

## Further reactions
  2,5-Dihydroxybenzoate => Maleylpyruvate. 2,5-Dihydroxybenzoate + Oxygen <=> Maleylpyruvate (R02656, EC 1.13.11.4). Catalysed by gentisate 1,2-dioxygenase: QQG91_01950.
  3-Fumarylpyruvate => Pyruvate + Fumarate. 3-Fumarylpyruvate + H2O <=> Fumarate + Pyruvate (R01085, EC 3.7.1.20). Catalysed by fumarylpyruvate hydrolase: QQG91_01955.
  2,4-Dihydroxyhept-2-enedioate => Succinate semialdehyde. Succinate semialdehyde + Pyruvate <=> 2,4-Dihydroxyhept-2-enedioate (R01647, EC 4.1.2.52). Catalysed by 4-hydroxy-2-oxoheptanedioate aldolase: QQG91_14520.
  Succinate semialdehyde => Succinate. Succinate semialdehyde + NAD+ + H2O <=> Succinate + NADH + H+ (R00713, EC 1.2.1.16). Catalysed by succinate-semialdehyde dehydrogenase / glutarate-semialdehyde dehydrogenase: QQG91_01495.
  Succinate semialdehyde => Succinate. Succinate semialdehyde + NADP+ + H2O <=> Succinate + NADPH + H+ (R00714, EC 1.2.1.16, 1.2.1.79). Catalysed by succinate-semialdehyde dehydrogenase / glutarate-semialdehyde dehydrogenase: QQG91_01495.
  3,4-Dihydroxyphenylethyleneglycol <=> 3,4-Dihydroxymandelaldehyde. 3,4-Dihydroxyphenylethyleneglycol + NAD+ <=> 3,4-Dihydroxymandelaldehyde + NADH + H+ (R04880, EC 1.1.1.1). Catalysed by S-(hydroxymethyl)glutathione dehydrogenase / alcohol dehydrogenase: QQG91_00325.

This pathway is Tyrosine metabolism - Marivivens sp. LCG002.
KEGG pathway malc00350
Class: Metabolism > Amino acid metabolism
